# Metabolic pathways - Rhizobium esperanzae (part 2 of 9)
KEGG pathway rez01100
Organism: Rhizobium esperanzae (Prokaryotes > Bacteria > Alphaproteobacteria > Rhizobium)
Derived from the reference map by orthology, which does not show that the pathway is active here.

Histidine biosynthesis, PRPP => histidine (module M00026, complete in this genome)
6) D-erythro-1-(Imidazol-4-yl)glycerol 3-phosphate <=> 3-(Imidazol-4-yl)-2-oxopropyl phosphate. D-erythro-1-(Imidazol-4-yl)glycerol 3-phosphate <=> 3-(Imidazol-4-yl)-2-oxopropyl phosphate + H2O (R03457, EC 4.2.1.19). Catalysed by imidazoleglycerol-phosphate dehydratase: hisB (AMJ99_CH00048).
7) 3-(Imidazol-4-yl)-2-oxopropyl phosphate <=> L-Histidinol phosphate. L-Histidinol phosphate + 2-Oxoglutarate <=> 3-(Imidazol-4-yl)-2-oxopropyl phosphate + L-Glutamate (R03243, EC 2.6.1.9). Catalysed by histidinol-phosphate aminotransferase: AMJ99_CH01449, hisC-1 (AMJ99_CH04085), hisC-2 (AMJ99_CH04288), hisC-3 (AMJ99_PB00280).
8) L-Histidinol phosphate <=> L-Histidinol. L-Histidinol phosphate + H2O <=> L-Histidinol + Orthophosphate (R03013, EC 3.1.3.15). Catalysed by histidinol-phosphatase: AMJ99_CH03849.
9) L-Histidinol <=> L-Histidinal. L-Histidinol + NAD+ <=> L-Histidinal + NADH + H+ (R03012, EC 1.1.1.23). Catalysed by histidinol dehydrogenase: hisD (AMJ99_CH00613).
10) L-Histidinal <=> L-Histidine. L-Histidinal + H2O + NAD+ <=> L-Histidine + NADH + H+ (R01163, EC 1.1.1.23). Catalysed by histidinol dehydrogenase: hisD.

Lysine biosynthesis, succinyl-DAP pathway, aspartate => lysine (module M00016, complete in this genome)
1) L-Aspartate <=> 4-Phospho-L-aspartate. ATP + L-Aspartate <=> ADP + 4-Phospho-L-aspartate (R00480, EC 2.7.2.4). Catalysed by aspartate kinase: lysC (AMJ99_CH04030).
2) 4-Phospho-L-aspartate <=> L-Aspartate 4-semialdehyde. L-Aspartate 4-semialdehyde + Orthophosphate + NADP+ <=> 4-Phospho-L-aspartate + NADPH + H+ (R02291, EC 1.2.1.11). Catalysed by aspartate-semialdehyde dehydrogenase: asd (AMJ99_CH04383).
3) L-Aspartate 4-semialdehyde <=> (2S,4S)-4-Hydroxy-2,3,4,5-tetrahydrodipicolinate. L-Aspartate 4-semialdehyde + Pyruvate <=> (2S,4S)-4-Hydroxy-2,3,4,5-tetrahydrodipicolinate + H2O (R10147, EC 4.3.3.7). Catalysed by 4-hydroxy-tetrahydrodipicolinate synthase: AMJ99_CH00640, dapA-1 (AMJ99_CH01501), dapA-2 (AMJ99_CH02953), AMJ99_CH03354, AMJ99_CH04155, AMJ99_PD00103, AMJ99_PD00144, AMJ99_PD00324, AMJ99_PD00474.
4) (2S,4S)-4-Hydroxy-2,3,4,5-tetrahydrodipicolinate <=> 2,3,4,5-Tetrahydrodipicolinate. 2,3,4,5-Tetrahydrodipicolinate + NAD+ + H2O <=> (2S,4S)-4-Hydroxy-2,3,4,5-tetrahydrodipicolinate + NADH + H+ (R04198, EC 1.17.1.8). Catalysed by 4-hydroxy-tetrahydrodipicolinate reductase: dapB (AMJ99_CH00176). Alternatively: 2,3,4,5-Tetrahydrodipicolinate + NADP+ + H2O <=> (2S,4S)-4-Hydroxy-2,3,4,5-tetrahydrodipicolinate + NADPH + H+ (R04199, EC 1.17.1.8). Catalysed by 4-hydroxy-tetrahydrodipicolinate reductase: dapB.
5) 2,3,4,5-Tetrahydrodipicolinate <=> N-Succinyl-2-L-amino-6-oxoheptanedioate. Succinyl-CoA + 2,3,4,5-Tetrahydrodipicolinate + H2O <=> CoA + N-Succinyl-2-L-amino-6-oxoheptanedioate (R04365, EC 2.3.1.117). Catalysed by 2,3,4,5-tetrahydropyridine-2,6-dicarboxylate N-succinyltransferase: dapD (AMJ99_CH00437).
6) N-Succinyl-2-L-amino-6-oxoheptanedioate <=> N-Succinyl-LL-2,6-diaminoheptanedioate. N-Succinyl-LL-2,6-diaminoheptanedioate + 2-Oxoglutarate <=> N-Succinyl-2-L-amino-6-oxoheptanedioate + L-Glutamate (R04475, EC 2.6.1.17). Catalysed by acetylornithine/N-succinyldiaminopimelate aminotransferase: argD (AMJ99_CH00529).
7) N-Succinyl-LL-2,6-diaminoheptanedioate <=> LL-2,6-Diaminoheptanedioate. N-Succinyl-LL-2,6-diaminoheptanedioate + H2O <=> Succinate + LL-2,6-Diaminoheptanedioate (R02734, EC 3.5.1.18). Catalysed by succinyl-diaminopimelate desuccinylase: dapE (AMJ99_CH00436).
8) LL-2,6-Diaminoheptanedioate <=> meso-2,6-Diaminoheptanedioate (R02735, EC 5.1.1.7). Catalysed by diaminopimelate epimerase: dapF-1 (AMJ99_CH04231), dapF-2 (AMJ99_PB00070).
9) meso-2,6-Diaminoheptanedioate <=> L-Lysine. meso-2,6-Diaminoheptanedioate <=> L-Lysine + CO2 (R00451, EC 4.1.1.20). Catalysed by diaminopimelate decarboxylase: lysA (AMJ99_CH04072).

C5 isoprenoid biosynthesis, non-mevalonate pathway (module M00096, complete in this genome)
1) D-Glyceraldehyde 3-phosphate + Pyruvate <=> 1-Deoxy-D-xylulose 5-phosphate. Pyruvate + D-Glyceraldehyde 3-phosphate <=> 1-Deoxy-D-xylulose 5-phosphate + CO2 (R05636, EC 2.2.1.7). Catalysed by 1-deoxy-D-xylulose-5-phosphate synthase: dxs (AMJ99_CH00931).
2) 1-Deoxy-D-xylulose 5-phosphate <=> 2-C-Methyl-D-erythritol 4-phosphate. 2-C-Methyl-D-erythritol 4-phosphate + NADP+ <=> 1-Deoxy-D-xylulose 5-phosphate + NADPH + H+ (R05688, EC 1.1.1.267). Catalysed by 1-deoxy-D-xylulose-5-phosphate reductoisomerase: dxr (AMJ99_CH04116).
3) 2-C-Methyl-D-erythritol 4-phosphate <=> 4-(Cytidine 5'-diphospho)-2-C-methyl-D-erythritol. 2-C-Methyl-D-erythritol 4-phosphate + CTP <=> 4-(Cytidine 5'-diphospho)-2-C-methyl-D-erythritol + Diphosphate (R05633, EC 2.7.7.60). Catalysed by 2-C-methyl-D-erythritol 4-phosphate cytidylyltransferase / 2-C-methyl-D-erythritol 2,4-cyclodiphosphate synthase: ispDF (AMJ99_CH02086).
4) 4-(Cytidine 5'-diphospho)-2-C-methyl-D-erythritol <=> 2-Phospho-4-(cytidine 5'-diphospho)-2-C-methyl-D-erythritol. 4-(Cytidine 5'-diphospho)-2-C-methyl-D-erythritol + ATP <=> 2-Phospho-4-(cytidine 5'-diphospho)-2-C-methyl-D-erythritol + ADP (R05634, EC 2.7.1.148). Catalysed by 4-diphosphocytidyl-2-C-methyl-D-erythritol kinase: ispE (AMJ99_CH00891).
5) 2-Phospho-4-(cytidine 5'-diphospho)-2-C-methyl-D-erythritol <=> 2-C-Methyl-D-erythritol 2,4-cyclodiphosphate. 2-Phospho-4-(cytidine 5'-diphospho)-2-C-methyl-D-erythritol <=> 2-C-Methyl-D-erythritol 2,4-cyclodiphosphate + CMP (R05637, EC 4.6.1.12). Catalysed by 2-C-methyl-D-erythritol 4-phosphate cytidylyltransferase / 2-C-methyl-D-erythritol 2,4-cyclodiphosphate synthase: ispDF.
6) 2-C-Methyl-D-erythritol 2,4-cyclodiphosphate <=> 1-Hydroxy-2-methyl-2-butenyl 4-diphosphate. 2-C-Methyl-D-erythritol 2,4-cyclodiphosphate + 2 Reduced ferredoxin <=> 1-Hydroxy-2-methyl-2-butenyl 4-diphosphate + H2O + 2 Oxidized ferredoxin (R08689, EC 1.17.7.1). Catalysed by (E)-4-hydroxy-3-methylbut-2-enyl-diphosphate synthase: ispG (AMJ99_CH04287). Alternatively: 1-Hydroxy-2-methyl-2-butenyl 4-diphosphate + H2O + Oxidized flavodoxin <=> 2-C-Methyl-D-erythritol 2,4-cyclodiphosphate + Reduced flavodoxin (R10859, EC 1.17.7.3). Catalysed by (E)-4-hydroxy-3-methylbut-2-enyl-diphosphate synthase: ispG.
7) 1-Hydroxy-2-methyl-2-butenyl 4-diphosphate <=> Isopentenyl diphosphate. 1-Hydroxy-2-methyl-2-butenyl 4-diphosphate + 2 Reduced ferredoxin + 2 H+ <=> Isopentenyl diphosphate + 2 Oxidized ferredoxin + H2O (R05884, EC 1.17.7.4). Catalysed by 4-hydroxy-3-methylbut-2-en-1-yl diphosphate reductase: ispH (AMJ99_CH00979).
8) Isopentenyl diphosphate <=> Dimethylallyl diphosphate (R01123, EC 5.3.3.2). Catalysed by isopentenyl-diphosphate Delta-isomerase: fni (AMJ99_PB00293).

Deoxyribonucleotide biosynthesis, ADP/GDP/CDP/UDP => dATP/dGTP/dCTP/dUTP (module M00053, complete in this genome)
1) ADP <=> dADP. dADP + Thioredoxin disulfide + H2O <=> Thioredoxin + ADP (R02017, EC 1.17.4.1). Catalysed by ribonucleoside-diphosphate reductase alpha chain: nrdJ (AMJ99_CH01879), nrdE (AMJ99_CH04003); ribonucleoside-diphosphate reductase beta chain: nrdF (AMJ99_CH04002).
2) dADP <=> dATP. ATP + dADP <=> ADP + dATP (R01137, EC 2.7.4.6). Catalysed by nucleoside-diphosphate kinase: ndk (AMJ99_CH01593).
3) New starting compound: GDP <=> dGDP. dGDP + Thioredoxin disulfide + H2O <=> GDP + Thioredoxin (R02019, EC 1.17.4.1). Catalysed by ribonucleoside-diphosphate reductase alpha chain: nrdJ, nrdE; ribonucleoside-diphosphate reductase beta chain: nrdF.
4) dGDP <=> dGTP. ATP + dGDP <=> ADP + dGTP (R01857, EC 2.7.4.6). Catalysed by nucleoside-diphosphate kinase: ndk.
5) New starting compound: CDP <=> dCDP. dCDP + Thioredoxin disulfide + H2O <=> Thioredoxin + CDP (R02024, EC 1.17.4.1). Catalysed by ribonucleoside-diphosphate reductase alpha chain: nrdJ, nrdE; ribonucleoside-diphosphate reductase beta chain: nrdF.
6) dCDP <=> dCTP. ATP + dCDP <=> ADP + dCTP (R02326, EC 2.7.4.6). Catalysed by nucleoside-diphosphate kinase: ndk.
7) New starting compound: UDP <=> dUDP. dUDP + Thioredoxin disulfide + H2O <=> Thioredoxin + UDP (R02018, EC 1.17.4.1). Catalysed by ribonucleoside-diphosphate reductase alpha chain: nrdJ, nrdE; ribonucleoside-diphosphate reductase beta chain: nrdF.
8) dUDP <=> dUTP. ATP + dUDP <=> ADP + dUTP (R02331, EC 2.7.4.6). Catalysed by nucleoside-diphosphate kinase: ndk.

PreQ1 biosynthesis, GTP => 7-Aminomethyl-7-deazaguanine (module M00988, complete in this genome)
1) GTP <=> Formamidopyrimidine nucleoside triphosphate. Reaction R00428 (folE), as in step 1 of module M00126.
2) Formamidopyrimidine nucleoside triphosphate <=> 2,5-Diaminopyrimidine nucleoside triphosphate. Reaction R05046 (folE), as in step 2 of module M00126.
3) 2,5-Diaminopyrimidine nucleoside triphosphate <=> 2,5-Diamino-6-(5'-triphosphoryl-3',4'-trihydroxy-2'-oxopentyl)-amino-4-oxopyrimidine. Reaction R05048 (folE), as in step 3 of module M00126.
4) 2,5-Diamino-6-(5'-triphosphoryl-3',4'-trihydroxy-2'-oxopentyl)-amino-4-oxopyrimidine <=> 7,8-Dihydroneopterin 3'-triphosphate. Reaction R04639 (folE), as in step 4 of module M00126.
5) 7,8-Dihydroneopterin 3'-triphosphate <=> 6-Carboxy-5,6,7,8-tetrahydropterin. 7,8-Dihydroneopterin 3'-triphosphate + H2O <=> 6-Carboxy-5,6,7,8-tetrahydropterin + Acetaldehyde + Triphosphate (R09959, EC 4.1.2.50). Catalysed by 6-pyruvoyltetrahydropterin/6-carboxytetrahydropterin synthase: queD (AMJ99_CH03999).
6) 6-Carboxy-5,6,7,8-tetrahydropterin <=> 7-Carboxy-7-carbaguanine. 6-Carboxy-5,6,7,8-tetrahydropterin <=> 7-Carboxy-7-carbaguanine + Ammonia (R10002, EC 4.3.99.3). Catalysed by 7-carboxy-7-deazaguanine synthase: queE (AMJ99_CH04000).
7) 7-Carboxy-7-carbaguanine <=> 7-Cyano-7-carbaguanine. 2 ATP + Ammonia + 7-Carboxy-7-carbaguanine <=> 2 AMP + 2 Diphosphate + 7-Cyano-7-carbaguanine (R09978, EC 6.3.4.20). Catalysed by 7-cyano-7-deazaguanine synthase: queC-1 (AMJ99_CH03998), queC-2 (AMJ99_PB00017).
8) 7-Cyano-7-carbaguanine <=> 7-Aminomethyl-7-carbaguanine. 7-Aminomethyl-7-carbaguanine + 2 NADP+ <=> 7-Cyano-7-carbaguanine + 2 NADPH + 2 H+ (R07605, EC 1.7.1.13). Catalysed by 7-cyano-7-deazaguanine reductase: queF (AMJ99_CH03276).

Shikimate pathway, phosphoenolpyruvate + erythrose-4P => chorismate (module M00022, complete in this genome)
1) Phosphoenolpyruvate + D-Erythrose 4-phosphate <=> 2-Dehydro-3-deoxy-D-arabino-heptonate 7-phosphate. Phosphoenolpyruvate + D-Erythrose 4-phosphate + H2O <=> 2-Dehydro-3-deoxy-D-arabino-heptonate 7-phosphate + Orthophosphate (R01826, EC 2.5.1.54). Catalysed by 3-deoxy-7-phosphoheptulonate synthase: aroG (AMJ99_CH02499), AMJ99_CH02505.
2) 2-Dehydro-3-deoxy-D-arabino-heptonate 7-phosphate <=> 3-Dehydroquinate. 2-Dehydro-3-deoxy-D-arabino-heptonate 7-phosphate <=> 3-Dehydroquinate + Orthophosphate (R03083, EC 4.2.3.4). Catalysed by 3-dehydroquinate synthase: aroB (AMJ99_CH04099).
3) 3-Dehydroquinate <=> 3-Dehydroshikimate. 3-Dehydroquinate <=> 3-Dehydroshikimate + H2O (R03084, EC 4.2.1.10). Catalysed by 3-dehydroquinate dehydratase II: aroQ-1 (AMJ99_CH02005), aroQ-2 (AMJ99_CH02422).
4) 3-Dehydroshikimate <=> Shikimate. Shikimate + NADP+ <=> 3-Dehydroshikimate + NADPH + H+ (R02413, EC 1.1.1.25). Catalysed by shikimate dehydrogenase: aroE-1 (AMJ99_CH00003).
5) Shikimate <=> Shikimate 3-phosphate. ATP + Shikimate <=> ADP + Shikimate 3-phosphate (R02412, EC 2.7.1.71). Catalysed by shikimate kinase: aroK (AMJ99_CH04100).
6) Shikimate 3-phosphate <=> 5-O-(1-Carboxyvinyl)-3-phosphoshikimate. Phosphoenolpyruvate + Shikimate 3-phosphate <=> Orthophosphate + 5-O-(1-Carboxyvinyl)-3-phosphoshikimate (R03460, EC 2.5.1.19). Catalysed by 3-phosphoshikimate 1-carboxyvinyltransferase: aroA (AMJ99_CH00902).
7) 5-O-(1-Carboxyvinyl)-3-phosphoshikimate <=> Chorismate. 5-O-(1-Carboxyvinyl)-3-phosphoshikimate <=> Chorismate + Orthophosphate (R01714, EC 4.2.3.5). Catalysed by chorismate synthase: aroC (AMJ99_CH00951).

UDP-MurNAc biosynthesis, Fru-6P => UDP-MurNAc (module M00995, complete in this genome)
1) D-Fructose 6-phosphate <=> D-Glucosamine 6-phosphate. L-Glutamine + D-Fructose 6-phosphate <=> L-Glutamate + D-Glucosamine 6-phosphate (R00768, EC 2.6.1.16). Catalysed by glutamine---fructose-6-phosphate transaminase (isomerizing): glmS (AMJ99_CH02221), AMJ99_CH04314.
2) D-Glucosamine 6-phosphate <=> alpha-D-Glucosamine 1-phosphate. alpha-D-Glucosamine 1-phosphate <=> D-Glucosamine 6-phosphate (R02060, EC 5.4.2.10). Catalysed by phosphoglucosamine mutase: glmM (AMJ99_CH03727).
3) alpha-D-Glucosamine 1-phosphate <=> N-Acetyl-alpha-D-glucosamine 1-phosphate. Acetyl-CoA + alpha-D-Glucosamine 1-phosphate <=> CoA + N-Acetyl-alpha-D-glucosamine 1-phosphate (R05332, EC 2.3.1.157). Catalysed by bifunctional UDP-N-acetylglucosamine pyrophosphorylase / glucosamine-1-phosphate N-acetyltransferase: glmU (AMJ99_CH02220).
4) N-Acetyl-alpha-D-glucosamine 1-phosphate <=> UDP-N-acetyl-alpha-D-glucosamine. UTP + N-Acetyl-alpha-D-glucosamine 1-phosphate <=> Diphosphate + UDP-N-acetyl-alpha-D-glucosamine (R00416, EC 2.7.7.23). Catalysed by bifunctional UDP-N-acetylglucosamine pyrophosphorylase / glucosamine-1-phosphate N-acetyltransferase: glmU.
5) UDP-N-acetyl-alpha-D-glucosamine <=> UDP-N-acetyl-3-(1-carboxyvinyl)-D-glucosamine. Phosphoenolpyruvate + UDP-N-acetyl-alpha-D-glucosamine <=> UDP-N-acetyl-3-(1-carboxyvinyl)-D-glucosamine + Orthophosphate (R00660, EC 2.5.1.7). Catalysed by UDP-N-acetylglucosamine 1-carboxyvinyltransferase: murA (AMJ99_CH00611).
6) UDP-N-acetyl-3-(1-carboxyvinyl)-D-glucosamine <=> UDP-N-acetylmuramate. UDP-N-acetylmuramate + NAD+ <=> UDP-N-acetyl-3-(1-carboxyvinyl)-D-glucosamine + NADH + H+ (R03191, EC 1.3.1.98). Catalysed by UDP-N-acetylmuramate dehydrogenase: murB (AMJ99_CH03010). Alternatively: UDP-N-acetylmuramate + NADP+ <=> UDP-N-acetyl-3-(1-carboxyvinyl)-D-glucosamine + NADPH + H+ (R03192, EC 1.3.1.98). Catalysed by UDP-N-acetylmuramate dehydrogenase: murB.

Tryptophan biosynthesis, chorismate => tryptophan (module M00023, complete in this genome)
1) Chorismate <=> Anthranilate. Chorismate + Ammonia <=> Anthranilate + Pyruvate + H2O (R00985, EC 4.1.3.27). Catalysed by anthranilate synthase: trpE(G) (AMJ99_CH03279). Alternatively: Chorismate + L-Glutamine <=> Anthranilate + Pyruvate + L-Glutamate (R00986, EC 4.1.3.27). Catalysed by anthranilate synthase: trpE(G).
2) Anthranilate <=> N-(5-Phospho-D-ribosyl)anthranilate. N-(5-Phospho-D-ribosyl)anthranilate + Diphosphate <=> Anthranilate + 5-Phospho-alpha-D-ribose 1-diphosphate (R01073, EC 2.4.2.18). Catalysed by anthranilate phosphoribosyltransferase: trpD (AMJ99_CH02303).
3) N-(5-Phospho-D-ribosyl)anthranilate <=> 1-(2-Carboxyphenylamino)-1-deoxy-D-ribulose 5-phosphate (R03509, EC 5.3.1.24). Catalysed by phosphoribosylanthranilate isomerase: trpF (AMJ99_CH00020).
4) 1-(2-Carboxyphenylamino)-1-deoxy-D-ribulose 5-phosphate <=> Indoleglycerol phosphate. 1-(2-Carboxyphenylamino)-1-deoxy-D-ribulose 5-phosphate <=> Indoleglycerol phosphate + CO2 + H2O (R03508, EC 4.1.1.48). Catalysed by indole-3-glycerol phosphate synthase: trpC (AMJ99_CH02304).
5) Indoleglycerol phosphate <=> L-Tryptophan. L-Serine + Indoleglycerol phosphate <=> L-Tryptophan + D-Glyceraldehyde 3-phosphate + H2O (R02722, EC 4.2.1.20). Catalysed by tryptophan synthase alpha chain: trpA (AMJ99_CH00022); tryptophan synthase beta chain: trpB (AMJ99_CH00021).

Ornithine biosynthesis, glutamate => ornithine (module M00028, complete in this genome)
1) L-Glutamate <=> N-Acetyl-L-glutamate. Acetyl-CoA + L-Glutamate <=> CoA + N-Acetyl-L-glutamate (R00259, EC 2.3.1.1). Catalysed by glutamate N-acetyltransferase / amino-acid N-acetyltransferase: argJ (AMJ99_CH04041).
2) N-Acetyl-L-glutamate <=> N-Acetyl-L-glutamate 5-phosphate. ATP + N-Acetyl-L-glutamate <=> ADP + N-Acetyl-L-glutamate 5-phosphate (R02649, EC 2.7.2.8). Catalysed by acetylglutamate kinase: argB (AMJ99_CH00446).
3) N-Acetyl-L-glutamate 5-phosphate <=> N-Acetyl-L-glutamate 5-semialdehyde. N-Acetyl-L-glutamate 5-semialdehyde + Orthophosphate + NADP+ <=> N-Acetyl-L-glutamate 5-phosphate + NADPH + H+ (R03443, EC 1.2.1.38). Catalysed by N-acetyl-gamma-glutamyl-phosphate reductase: argC (AMJ99_CH01676).
4) N-Acetyl-L-glutamate 5-semialdehyde <=> N-Acetylornithine. N-Acetylornithine + 2-Oxoglutarate <=> N-Acetyl-L-glutamate 5-semialdehyde + L-Glutamate (R02283, EC 2.6.1.11). Catalysed by acetylornithine/N-succinyldiaminopimelate aminotransferase: argD.
5) N-Acetylornithine <=> L-Ornithine. N-Acetylornithine + H2O <=> Acetate + L-Ornithine (R00669, EC 3.5.1.16). Catalysed by acetylornithine deacetylase: argE (AMJ99_PD00434). Alternatively: N-Acetylornithine + L-Glutamate <=> L-Ornithine + N-Acetyl-L-glutamate (R02282, EC 2.3.1.35). Catalysed by glutamate N-acetyltransferase / amino-acid N-acetyltransferase: argJ.

Pyrimidine degradation, uracil => beta-alanine, thymine => 3-aminoisobutanoate (module M00046, complete in this genome)
1) Uracil <=> 5,6-Dihydrouracil. 5,6-Dihydrouracil + NAD+ <=> Uracil + NADH + H+ (R00977, EC 1.3.1.1). Catalysed by dihydropyrimidine dehydrogenase (NAD+) subunit PreT: preT (AMJ99_CH03524); dihydropyrimidine dehydrogenase (NAD+) subunit PreA: preA (AMJ99_CH03525).
2) 5,6-Dihydrouracil <=> 3-Ureidopropionate. 5,6-Dihydrouracil + H2O <=> 3-Ureidopropionate (R02269, EC 3.5.2.2). Catalysed by dihydropyrimidinase: dht (AMJ99_CH03534).
3) 3-Ureidopropionate <=> beta-Alanine. 3-Ureidopropionate + H2O <=> beta-Alanine + CO2 + Ammonia (R00905, EC 3.5.1.6). Catalysed by beta-ureidopropionase / N-carbamoyl-L-amino-acid hydrolase: AMJ99_CH00363, amaB (AMJ99_CH03532).
4) New starting compound: Thymine <=> (R)-5,6-Dihydrothymine. (R)-5,6-Dihydrothymine + NAD+ <=> Thymine + NADH + H+ (R11026, EC 1.3.1.1). Catalysed by dihydropyrimidine dehydrogenase (NAD+) subunit PreT: preT; dihydropyrimidine dehydrogenase (NAD+) subunit PreA: preA.
5) (R)-5,6-Dihydrothymine <=> (R)-3-Ureidoisobutyrate. (R)-5,6-Dihydrothymine + H2O <=> (R)-3-Ureidoisobutyrate (R03055, EC 3.5.2.2). Catalysed by dihydropyrimidinase: dht.
6) (R)-3-Ureidoisobutyrate <=> (R)-3-Amino-2-methylpropanoate. (R)-3-Ureidoisobutyrate + H2O <=> (R)-3-Amino-2-methylpropanoate + CO2 + Ammonia (R04666, EC 3.5.1.6). Catalysed by beta-ureidopropionase / N-carbamoyl-L-amino-acid hydrolase: AMJ99_CH00363, amaB.

Glyoxylate cycle (module M00012, complete in this genome)
1) Acetyl-CoA + Oxaloacetate <=> Citrate. Reaction R00351 (gltA, AMJ99_CH02312, citA), as in step 1 of module M00009.
2) Citrate <=> cis-Aconitate. Reaction R01325 (acnA), as in step 2 of module M00009.
3) cis-Aconitate <=> Isocitrate. Reaction R01900 (acnA), as in step 2 of module M00009.
4) Isocitrate <=> Glyoxylate. Isocitrate <=> Succinate + Glyoxylate (R00479, EC 4.1.3.1). Catalysed by isocitrate/methylisocitrate lyase: aceA (AMJ99_CH00753).
5) Acetyl-CoA + Glyoxylate <=> (S)-Malate. (S)-Malate + CoA <=> Acetyl-CoA + H2O + Glyoxylate (R00472, EC 2.3.3.9). Catalysed by malate synthase: glcB (AMJ99_CH00053).
6) (S)-Malate <=> Oxaloacetate. Reaction R00342 (mdh), as in step 10 of module M00009.

Glycolysis, core module involving three-carbon compounds (module M00002, complete in this genome)
1) Glycerone phosphate <=> D-Glyceraldehyde 3-phosphate. D-Glyceraldehyde 3-phosphate <=> Glycerone phosphate (R01015, EC 5.3.1.1). Catalysed by triosephosphate isomerase (TIM): tpiA-1 (AMJ99_CH02316).
2) D-Glyceraldehyde 3-phosphate <=> 3-Phospho-D-glyceroyl phosphate. D-Glyceraldehyde 3-phosphate + Orthophosphate + NAD+ <=> 3-Phospho-D-glyceroyl phosphate + NADH + H+ (R01061, EC 1.2.1.12). Catalysed by glyceraldehyde 3-phosphate dehydrogenase (phosphorylating): gap (AMJ99_CH03769).
3) 3-Phospho-D-glyceroyl phosphate <=> 3-Phospho-D-glycerate. ATP + 3-Phospho-D-glycerate <=> ADP + 3-Phospho-D-glyceroyl phosphate (R01512, EC 2.7.2.3). Catalysed by phosphoglycerate kinase: pgk (AMJ99_CH03773).
4) 3-Phospho-D-glycerate <=> 2-Phospho-D-glycerate. 2-Phospho-D-glycerate <=> 3-Phospho-D-glycerate (R01518, EC 5.4.2.11). Catalysed by 2,3-bisphosphoglycerate-dependent phosphoglycerate mutase: gpmA-1 (AMJ99_CH00175), AMJ99_CH02488, gpmA-2 (AMJ99_PB00156).
5) 2-Phospho-D-glycerate <=> Phosphoenolpyruvate. 2-Phospho-D-glycerate <=> Phosphoenolpyruvate + H2O (R00658, EC 4.2.1.11). Catalysed by enolase 1/2/3: eno (AMJ99_CH02072).
6) Phosphoenolpyruvate <=> Pyruvate. ATP + Pyruvate <=> ADP + Phosphoenolpyruvate (R00200, EC 2.7.1.40). Catalysed by pyruvate kinase: AMJ99_CH03819.

Threonine biosynthesis, aspartate => homoserine => threonine (module M00018, complete in this genome)
1) L-Aspartate <=> 4-Phospho-L-aspartate. Reaction R00480 (lysC), as in step 1 of module M00016.
2) 4-Phospho-L-aspartate <=> L-Aspartate 4-semialdehyde. Reaction R02291 (asd), as in step 2 of module M00016.
3) L-Aspartate 4-semialdehyde <=> L-Homoserine. L-Homoserine + NAD+ <=> L-Aspartate 4-semialdehyde + NADH + H+ (R01773, EC 1.1.1.3). Catalysed by homoserine dehydrogenase: hom (AMJ99_CH02012). Alternatively: L-Homoserine + NADP+ <=> L-Aspartate 4-semialdehyde + NADPH + H+ (R01775, EC 1.1.1.3). Catalysed by homoserine dehydrogenase: hom.
4) L-Homoserine <=> O-Phospho-L-homoserine. ATP + L-Homoserine <=> ADP + O-Phospho-L-homoserine (R01771, EC 2.7.1.39). Catalysed by homoserine kinase type II: thrB (AMJ99_CH00980).
5) O-Phospho-L-homoserine <=> L-Threonine. O-Phospho-L-homoserine + H2O <=> L-Threonine + Orthophosphate (R01466, EC 4.2.3.1). Catalysed by threonine synthase: thrC (AMJ99_CH00998).

Trehalose biosynthesis, D-glucose-1P => trehalose (module M00565, complete in this genome)
1) D-Glucose 1-phosphate <=> ADP-glucose. ATP + D-Glucose 1-phosphate <=> Diphosphate + ADP-glucose (R00948, EC 2.7.7.27). Catalysed by glucose-1-phosphate adenylyltransferase: glgC (AMJ99_CH03874).
2) ADP-glucose <=> Amylose. ADP-glucose + Amylose <=> ADP + Amylose (R02421, EC 2.4.1.21). Catalysed by starch synthase: glgA (AMJ99_CH03875).
3) Amylose <=> Starch (R02110, EC 2.4.1.18). Catalysed by 1,4-alpha-glucan branching enzyme: glgB-1 (AMJ99_CH03873), glgB-2 (AMJ99_PD00367).
4) Starch <=> Maltodextrin. Starch + n H2O <=> (n+1) Maltodextrin (R11261, EC 3.2.1.68). Catalysed by isoamylase: glgX-2 (AMJ99_PC00215).
5) Maltodextrin <=> 1-alpha-D-[(1->4)-alpha-D-Glucosyl](n-1)-alpha-D-glucopyranoside (R01824, EC 5.4.99.15). Catalysed by (1->4)-alpha-D-glucan 1-alpha-D-glucosylmutase: treY (AMJ99_PC00008).
6) 1-alpha-D-[(1->4)-alpha-D-Glucosyl](n-1)-alpha-D-glucopyranoside <=> alpha,alpha-Trehalose. 1-alpha-D-[(1->4)-alpha-D-Glucosyl](n-1)-alpha-D-glucopyranoside + H2O <=> alpha,alpha-Trehalose + Maltodextrin (R11256, EC 3.2.1.141). Catalysed by maltooligosyltrehalose trehalohydrolase: AMJ99_CH03526, treZ (AMJ99_PD00356).

Pyrimidine deoxyribonucleotide biosynthesis, UDP => dTTP (module M00938, complete in this genome)
1) UDP <=> dUDP. Reaction R02018 (nrdJ, nrdE, nrdF), as in step 7 of module M00053.
2) dUDP <=> dUTP. Reaction R02331 (ndk), as in step 8 of module M00053.
3) dUTP <=> dUMP. dUTP + H2O <=> dUMP + Diphosphate (R02100, EC 3.6.1.23). Catalysed by dUTP diphosphatase: dut (AMJ99_CH00344).
4) dUMP <=> dTMP. dUMP + 5,10-Methylenetetrahydrofolate <=> Dihydrofolate + dTMP (R02101, EC 2.1.1.45). Catalysed by thymidylate synthase: thyA (AMJ99_CH02962).
5) dTMP <=> dTDP. ATP + dTMP <=> ADP + dTDP (R02094, EC 2.7.4.9). Catalysed by dTMP kinase: tmk (AMJ99_CH02288).
6) dTDP <=> dTTP. ATP + dTDP <=> ADP + dTTP (R02093, EC 2.7.4.6). Catalysed by nucleoside-diphosphate kinase: ndk.

Adenine ribonucleotide degradation, AMP => Urate (module M00958, complete in this genome)
1) AMP <=> IMP. Reaction R00181. No gene is listed for this step.
2) IMP <=> Inosine. IMP + H2O <=> Inosine + Orthophosphate (R01126, EC 3.1.3.5). Catalysed by 5'/3'-nucleotidase: surE (AMJ99_CH01950); 5'-nucleotidase / UDP-sugar diphosphatase: AMJ99_CH03832.
3) From the substrate of step 1: AMP <=> Adenosine. AMP + H2O <=> Adenosine + Orthophosphate (R00183, EC 3.1.3.5). Catalysed by 5'/3'-nucleotidase: surE; 5'-nucleotidase / UDP-sugar diphosphatase: AMJ99_CH03832.
4) Adenosine <=> Inosine. Adenosine + H2O <=> Inosine + Ammonia (R01560, EC 3.5.4.4). Catalysed by adenosine deaminase: AMJ99_CH00202; purine-nucleoside/S-methyl-5'-thioadenosine phosphorylase / adenosine deaminase: AMJ99_CH03228.
5) Inosine <=> Hypoxanthine. Inosine + Orthophosphate <=> Hypoxanthine + alpha-D-Ribose 1-phosphate (R01863, EC 2.4.2.1). Catalysed by purine-nucleoside phosphorylase: deoD (AMJ99_CH00197); purine-nucleoside/S-methyl-5'-thioadenosine phosphorylase / adenosine deaminase: AMJ99_CH03228.
6) Hypoxanthine <=> Xanthine. Hypoxanthine + NAD+ + H2O <=> Xanthine + NADH + H+ (R01768, EC 1.17.1.4). Catalysed by xanthine dehydrogenase small subunit: xdhA (AMJ99_CH03326); xanthine dehydrogenase large subunit: xdhB (AMJ99_CH03327).
7) Xanthine <=> Urate. Xanthine + NAD+ + H2O <=> Urate + NADH + H+ (R02103, EC 1.17.1.4). Catalysed by xanthine dehydrogenase small subunit: xdhA; xanthine dehydrogenase large subunit: xdhB.

Guanine ribonucleotide biosynthesis, IMP => GDP,GTP (module M00050, complete in this genome)
1) IMP <=> Xanthosine 5'-phosphate. IMP + NAD+ + H2O <=> Xanthosine 5'-phosphate + NADH + H+ (R01130, EC 1.1.1.205). Catalysed by IMP dehydrogenase: guaB (AMJ99_CH00815).
2) Xanthosine 5'-phosphate <=> GMP. ATP + Xanthosine 5'-phosphate + Ammonia <=> AMP + Diphosphate + GMP (R01230, EC 6.3.5.2). Catalysed by GMP synthase (glutamine-hydrolysing): guaA (AMJ99_CH00309), AMJ99_CH04188. Alternatively: ATP + Xanthosine 5'-phosphate + L-Glutamine + H2O <=> AMP + Diphosphate + GMP + L-Glutamate (R01231, EC 6.3.5.2). Catalysed by GMP synthase (glutamine-hydrolysing): guaA, AMJ99_CH04188.
3) GMP <=> GDP. ATP + GMP <=> ADP + GDP (R00332, EC 2.7.4.8). Catalysed by guanylate kinase: gmk (AMJ99_CH01575).
4) GDP <=> GTP. ATP + GDP <=> ADP + GTP (R00330, EC 2.7.4.6). Catalysed by nucleoside-diphosphate kinase: ndk.

Pyrimidine ribonucleotide biosynthesis, UMP => UDP/UTP,CDP/CTP (module M00052, complete in this genome)
1) UMP <=> UDP. ATP + UMP <=> ADP + UDP (R00158, EC 2.7.4.22). Catalysed by uridylate kinase: pyrH (AMJ99_CH02055).
2) UDP <=> UTP. ATP + UDP <=> ADP + UTP (R00156, EC 2.7.4.6). Catalysed by nucleoside-diphosphate kinase: ndk.
3) UTP <=> CTP. ATP + UTP + Ammonia <=> ADP + Orthophosphate + CTP (R00571, EC 6.3.4.2). Catalysed by CTP synthase: pyrG (AMJ99_CH02314). Alternatively: ATP + UTP + L-Glutamine + H2O <=> ADP + Orthophosphate + CTP + L-Glutamate (R00573, EC 6.3.4.2). Catalysed by CTP synthase: pyrG.
4) CTP <=> CDP. ATP + CDP <=> ADP + CTP (R00570, EC 2.7.4.6). Catalysed by nucleoside-diphosphate kinase: ndk.

Glucuronate degradation, glucuronate => pyruvate + glyceraldehyde-3P (module M00061, complete in this genome)
1) D-Glucuronate <=> D-Fructuronate (R01482, EC 5.3.1.12). Catalysed by glucuronate isomerase: uxaC (AMJ99_CH00092).
2) D-Fructuronate <=> D-Mannonate. D-Mannonate + NAD+ <=> D-Fructuronate + NADH + H+ (R02454, EC 1.1.1.57). Catalysed by fructuronate reductase: AMJ99_CH00091.
3) D-Mannonate <=> 2-Dehydro-3-deoxy-D-gluconate. D-Mannonate <=> 2-Dehydro-3-deoxy-D-gluconate + H2O (R05606, EC 4.2.1.8). Catalysed by mannonate dehydratase: AMJ99_CH02186, uxuA (AMJ99_PD00121).
4) 2-Dehydro-3-deoxy-D-gluconate <=> 2-Dehydro-3-deoxy-6-phospho-D-gluconate. ATP + 2-Dehydro-3-deoxy-D-gluconate <=> ADP + 2-Dehydro-3-deoxy-6-phospho-D-gluconate (R01541, EC 2.7.1.45). Catalysed by 2-dehydro-3-deoxygluconokinase: kdgK (AMJ99_CH03308).
5) 2-Dehydro-3-deoxy-6-phospho-D-gluconate <=> Pyruvate + D-Glyceraldehyde 3-phosphate. 2-Dehydro-3-deoxy-6-phospho-D-gluconate <=> D-Glyceraldehyde 3-phosphate + Pyruvate (R05605, EC 4.1.2.14). Catalysed by 2-dehydro-3-deoxyphosphogluconate aldolase / (4S)-4-hydroxy-2-oxoglutarate aldolase: eda (AMJ99_CH03919).

Tyrosine degradation, tyrosine => homogentisate (module M00044, complete in this genome)
1) L-Tyrosine <=> 3-(4-Hydroxyphenyl)pyruvate. L-Tyrosine + 2-Oxoglutarate <=> 3-(4-Hydroxyphenyl)pyruvate + L-Glutamate (R00734, EC 2.6.1.1, 2.6.1.57, 2.6.1.9). Catalysed by aspartate aminotransferase: AMJ99_CH02109, aatA-1 (AMJ99_CH03204), aatA-2 (AMJ99_PA00254); histidinol-phosphate aminotransferase: AMJ99_CH01449, hisC-1, hisC-2, hisC-3; aromatic-amino-acid transaminase: AMJ99_PD00365.
2) 3-(4-Hydroxyphenyl)pyruvate <=> Homogentisate. 3-(4-Hydroxyphenyl)pyruvate + Oxygen <=> Homogentisate + CO2 (R02521, EC 1.13.11.27). Catalysed by 4-hydroxyphenylpyruvate dioxygenase: AMJ99_CH01867.
3) Homogentisate <=> 4-Maleylacetoacetate. Homogentisate + Oxygen <=> 4-Maleylacetoacetate (R02519, EC 1.13.11.5). Catalysed by homogentisate 1,2-dioxygenase: hmgA (AMJ99_CH01868).
4) 4-Maleylacetoacetate <=> 4-Fumarylacetoacetate (R03181, EC 5.2.1.2). Catalysed by maleylacetoacetate isomerase: maiA-1 (AMJ99_CH01870), maiA-2 (AMJ99_CH02544).
5) 4-Fumarylacetoacetate <=> Acetoacetate + Fumarate. Acetoacetate + Fumarate <=> 4-Fumarylacetoacetate + H2O (R01364, EC 3.7.1.2). Catalysed by fumarylacetoacetate (FAA) hydrolase: AMJ99_CH01869.

Histidine degradation, histidine => N-formiminoglutamate => glutamate (module M00045, complete in this genome)
1) L-Histidine <=> Urocanate. L-Histidine <=> Urocanate + Ammonia (R01168, EC 4.3.1.3). Catalysed by histidine ammonia-lyase: AMJ99_CH00365, hutH-1 (AMJ99_PC00086), hutH-2 (AMJ99_PC00095).
2) Urocanate <=> 4-Imidazolone-5-propanoate. 4-Imidazolone-5-propanoate <=> Urocanate + H2O (R02914, EC 4.2.1.49). Catalysed by urocanate hydratase: hutU-1 (AMJ99_CH00360), hutU-2 (AMJ99_PC00083).
3) 4-Imidazolone-5-propanoate <=> N-Formimino-L-glutamate. 4-Imidazolone-5-propanoate + H2O <=> N-Formimino-L-glutamate (R02288, EC 3.5.2.7). Catalysed by imidazolonepropionase: hutI (AMJ99_PC00087).
4) N-Formimino-L-glutamate <=> N-Formyl-L-glutamate. N-Formimino-L-glutamate + H2O <=> N-Formyl-L-glutamate + Ammonia (R02286, EC 3.5.3.13). Catalysed by formimidoylglutamate deiminase: hutF (AMJ99_PC00088).
5) N-Formyl-L-glutamate <=> L-Glutamate. N-Formyl-L-glutamate + H2O <=> Formate + L-Glutamate (R00525, EC 3.5.1.68). Catalysed by N-formylglutamate deformylase: hutG (AMJ99_PC00084).

NAD biosynthesis, aspartate => quinolinate => NAD (module M00115, complete in this genome)
1) L-Aspartate <=> Iminoaspartate. L-Aspartate + Oxygen <=> Iminoaspartate + Hydrogen peroxide (R00481, EC 1.4.3.16). Catalysed by L-aspartate oxidase: nadB (AMJ99_PC00450).
2) Iminoaspartate <=> Quinolinate. Quinolinate + 2 H2O + Orthophosphate <=> Iminoaspartate + Glycerone phosphate (R04292, EC 2.5.1.72). Catalysed by quinolinate synthase: nadA (AMJ99_PC00451).
3) Quinolinate <=> Nicotinate D-ribonucleotide. Nicotinate D-ribonucleotide + Diphosphate + CO2 <=> Quinolinate + 5-Phospho-alpha-D-ribose 1-diphosphate (R03348, EC 2.4.2.19). Catalysed by nicotinate-nucleotide pyrophosphorylase (carboxylating): nadC (AMJ99_PC00449).
4) Nicotinate D-ribonucleotide <=> Deamino-NAD+. ATP + Nicotinate D-ribonucleotide <=> Diphosphate + Deamino-NAD+ (R03005, EC 2.7.7.18). Catalysed by nicotinate-nucleotide adenylyltransferase: nadD (AMJ99_CH04353).
5) Deamino-NAD+ <=> NAD+. ATP + Deamino-NAD+ + Ammonia <=> AMP + Diphosphate + NAD+ (R00189, EC 6.3.1.5). Catalysed by NAD+ synthase: nadE-1 (AMJ99_CH01314), nadE-2 (AMJ99_CH02501).

Coenzyme A biosynthesis, pantothenate => CoA (module M00120, complete in this genome)
1) Pantothenate <=> D-4'-Phosphopantothenate. ATP + Pantothenate <=> ADP + D-4'-Phosphopantothenate (R03018, EC 2.7.1.33). Catalysed by type I pantothenate kinase: coaA (AMJ99_CH00040).
2) D-4'-Phosphopantothenate <=> (R)-4'-Phosphopantothenoyl-L-cysteine. CTP + D-4'-Phosphopantothenate + L-Cysteine <=> CMP + Diphosphate + (R)-4'-Phosphopantothenoyl-L-cysteine (R04231, EC 6.3.2.5). Catalysed by phosphopantothenoylcysteine decarboxylase / phosphopantothenate---cysteine ligase: coaBC (AMJ99_CH00355).
3) (R)-4'-Phosphopantothenoyl-L-cysteine <=> Pantetheine 4'-phosphate. (R)-4'-Phosphopantothenoyl-L-cysteine <=> Pantetheine 4'-phosphate + CO2 (R03269, EC 4.1.1.36). Catalysed by phosphopantothenoylcysteine decarboxylase / phosphopantothenate---cysteine ligase: coaBC.
4) Pantetheine 4'-phosphate <=> Dephospho-CoA. ATP + Pantetheine 4'-phosphate <=> Diphosphate + Dephospho-CoA (R03035, EC 2.7.7.3). Catalysed by pantetheine-phosphate adenylyltransferase: coaD (AMJ99_CH02245).
5) Dephospho-CoA <=> CoA. ATP + Dephospho-CoA <=> ADP + CoA (R00130, EC 2.7.1.24). Catalysed by dephospho-CoA kinase: coaE (AMJ99_CH00004).

Galactonate degradation, De Ley-Doudoroff pathway, galactonate => glycerate-3P (module M00552, complete in this genome)
1) D-Galactonate <=> 2-Dehydro-3-deoxy-D-galactonate. D-Galactonate <=> 2-Dehydro-3-deoxy-D-galactonate + H2O (R03033, EC 4.2.1.6). Catalysed by galactonate dehydratase: dgoD-1 (AMJ99_CH03984), AMJ99_PC00112, AMJ99_PC00118, dgoD-2 (AMJ99_PD00316).
2) 2-Dehydro-3-deoxy-D-galactonate <=> 2-Dehydro-3-deoxy-6-phospho-D-galactonate. ATP + 2-Dehydro-3-deoxy-D-galactonate <=> ADP + 2-Dehydro-3-deoxy-6-phospho-D-galactonate (R03387, EC 2.7.1.58). Catalysed by 2-dehydro-3-deoxygalactonokinase: dgoK (AMJ99_CH00873).
